A KEGG organism pathway
Organism: Sphingobium sp. RSMS (Prokaryotes > Bacteria > Alphaproteobacteria > Sphingobium)
Derived from the reference map by orthology, which does not show that the pathway is active here.
Only part of this genome's gene assignments is listed here.

Reactions
- 1-Hydroxymethylnaphthalene => 1-Naphthaldehyde. 1-Hydroxymethylnaphthalene + NAD+ <=> 1-Naphthaldehyde + NADH + H+ (R06917, EC 1.1.1.1). Catalysed by S-(hydroxymethyl)glutathione dehydrogenase / alcohol dehydrogenase: EGM87_19850; alcohol dehydrogenase, propanol-preferring: EGM87_02590, adhP (EGM87_23670), adhP (EGM87_24180).
- (2-Naphthyl)methanol => 2-Naphthaldehyde. (2-Naphthyl)methanol + NAD+ <=> 2-Naphthaldehyde + NADH + H+ (R06927, EC 1.1.1.1). Catalysed by S-(hydroxymethyl)glutathione dehydrogenase / alcohol dehydrogenase: EGM87_19850; alcohol dehydrogenase, propanol-preferring: EGM87_02590, adhP.

The pathway described above: Naphthalene degradation - Sphingobium sp. RSMS
KEGG pathway sprs00626
Class: Metabolism > Xenobiotics biodegradation and metabolism
